Glycine and Serine Metabolism in an organism or community that the file does not name
Subsystem of SRR9222496.asm1 (Gibbons-Lab/2021_microbiome_course_data), a genome-scale metabolic model of an organism or community that the file does not name. It holds 12 reactions and 17 genes.
The model file names no subsystems; reactions are grouped by the subsystem or pathway that their identifiers have in BiGG, VMH, KEGG or MetaCyc, so a group may be only a fragment of its pathway.

- (S)-2-Hydroxyglutarate + Nicotinamide adenine dinucleotide <-> 2-Oxoglutarate + H+ + Nicotinamide adenine dinucleotide - reduced in the cytosol. (S)-alpha-hydroxyglutarate dehydrogenase (EC 1.1.1.272, 1.1.1.399), encoded by k141_115_15.
- Nicotinamide adenine dinucleotide phosphate + D-Serine <-> 2-Aminomalonate semialdehyde + H+ + Nicotinamide adenine dinucleotide phosphate - reduced in the cytosol. D-serine dehydrogenase, encoded by k141_33_80.
- Nicotinamide adenine dinucleotide phosphate + L-Serine <-> 2-Aminomalonate semialdehyde + H+ + Nicotinamide adenine dinucleotide phosphate - reduced in the cytosol. L-serine dehydrogenase (EC 1.1.1.276), encoded by k141_33_80.
- ATP + (R)-Glycerate -> D-Glycerate 2-phosphate + ADP + H+ in the cytosol. Glycerate kinase (EC 2.7.1.165, 2.7.1.31), encoded by k141_171_32 or k141_34_33 or k141_34_43.
- L-Aspartate 4-semialdehyde + H+ + Nicotinamide adenine dinucleotide - reduced -> L-Homoserine + Nicotinamide adenine dinucleotide in the cytosol. Homoserine dehydrogenase  NADH   irreversible (EC 1.1.1.3), encoded by k141_91_77.
- 3-Phospho-D-glycerate + Nicotinamide adenine dinucleotide -> 3-Phosphohydroxypyruvate + H+ + Nicotinamide adenine dinucleotide - reduced in the cytosol. Phosphoglycerate dehydrogenase (EC 1.1.1.95), encoded by k141_115_15 or k141_93_36 or (k141_115_15 and k141_93_36).
- 3-Phosphohydroxypyruvate + L-Glutamate -> 2-Oxoglutarate + O-Phospho-L-serine in the cytosol. Phosphoserine transaminase (EC 2.6.1.52), encoded by k141_115_16.
- H2O + O-Phospho-L-serine -> Phosphate + L-Serine in the cytosol. Phosphoserine phosphatase (L-serine) (EC 3.1.3.3), encoded by k141_115_83 or (k141_105_34 and k141_33_67).
- L-Serine + 5,6,7,8-Tetrahydrofolate <-> Glycine + H2O + 5,10-Methylenetetrahydrofolate in the cytosol. Glycine hydroxymethyltransferase, reversible (EC 2.1.2.1), encoded by k141_89_68.
- L-Serine -> Ammonium + Pyruvate in the cytosol. L-serine deaminase (EC 4.3.1.15, 4.3.1.17, 4.3.1.19), encoded by k141_33_36.
- H2O + O2 + Sarcosine -> Formaldehyde + Glycine + Hydrogen peroxide in the cytosol. Sarcosine oxidase (EC 1.5.3.1), encoded by k141_54_137 or (k141_54_137 and k141_54_139).
- Nicotinamide adenine dinucleotide + L-Threonine -> L-2-Amino-3-oxobutanoate + H+ + Nicotinamide adenine dinucleotide - reduced in the cytosol. L-threonine dehydrogenase (EC 1.1.1.103), encoded by k141_35_18 or k141_91_142.

Genes: k141_115_15, k141_33_80, k141_89_68, k141_171_32, k141_34_33, k141_34_43, k141_91_77, k141_93_36, k141_115_16, k141_115_83, k141_105_34, k141_33_67, k141_54_137, k141_54_139, k141_33_36, k141_35_18, k141_91_142